Lysine degradation in Xanthomonas campestris pv. campestris (strain 8004)
Subsystem of Path2Models BMID000000141942, a genome-scale metabolic model of Xanthomonas campestris pv. campestris (strain 8004). It holds 9 reactions and 16 genes.
The model assigns no subsystems; reactions are grouped by the KEGG pathway of their KEGG reaction, so a group may be only a fragment of its pathway. Arrows are two-way because the pipeline did not curate directions.

1. (S)-3-Hydroxybutanoyl-CoA hydro-lyase, EC 4.2.1.-, 4.2.1.116, 4.2.1.17, 4.2.1.55
   H2O + crotonoyl-CoA(4-) <=> (S)-3-hydroxybutanoyl-CoA(4-)  (intracellular)
   Genes: XC_2975 or XC_2700 or MetaCyc_GCQG_2365_MONOMER or MetaCyc_GCQG_2712_MONOMER or MetaCyc_GCQG_2991_MONOMER
   KEGG R03026

2. (S)-3-Hydroxybutanoyl-CoA:NAD+ oxidoreductase, EC 1.1.1.157, 1.1.1.211, 1.1.1.35
   H(+) + NADH(2-) + acetoacetyl-CoA(4-) <=> (S)-3-hydroxybutanoyl-CoA(4-) + NAD(+)  (intracellular)
   Genes: XC_2205 or XC_2975
   KEGG R01975

3. 4-Trimethylammoniobutanal:NAD+ 1-oxidoreductase, EC 1.2.1.3, 1.2.1.47
   H2O + NAD(+) + 4-trimethylammoniobutanal <=> 2 H(+) + NADH(2-) + 4-(trimethylammonio)butanoate  (intracellular)
   Genes: XC_0104 or XC_2445 or XC_3421
   KEGG R03283

4. Butanoyl-CoA:(acceptor) 2,3-oxidoreductase, EC 1.3.1.44, 1.3.8.1, 1.3.99.2
   H(+) + NADH(2-) + crotonoyl-CoA(4-) <=> butanoyl-CoA + NAD(+)  (intracellular)
   Genes: XC_1238
   KEGG R01171

5. Acetyl-CoA:acetyl-CoA C-acetyltransferase, EC 2.3.1.16, 2.3.1.9
   CoA + acetoacetyl-CoA(4-) <=> 2 acetyl-CoA(4-)  (intracellular)
   Genes: XC_0204 or XC_2943
   KEGG R00238

6. L-2-aminoadipate:2-oxoglutarate aminotransferase, EC 2.6.1.39
   2-oxoglutarate + L-2-aminoadipate <=> 2-oxoadipate(2-) + L-glutamate  (intracellular)
   Genes: XC_2351
   KEGG R01939

7. 2-Oxoadipate:lipoamde 2-oxidoreductase(decarboxylating and acceptor-succinylating), EC 1.2.4.2
   2 H(+) + 2-oxoadipate(2-) + Enzyme N6-(lipoyl)lysine <=> CO(2) + [Dihydrolipoyllysine-residue succinyltransferase] S-glutaryldihydrolipoyllysine  (intracellular)
   Genes: XC_2749
   KEGG R01940

8. Glutaryl-CoA:dihydrolipoamide S-succinyltransferase, EC 2.3.1.61
   dihydrolipoylprotein + glutaryl-CoA(5-) <=> CoA + [Dihydrolipoyllysine-residue succinyltransferase] S-glutaryldihydrolipoyllysine  (intracellular)
   Genes: XC_2750
   KEGG R02571

9. Glutaryl-CoA:(acceptor) 2,3-oxidoreductase (decarboxylating), EC 1.3.8.6, 1.3.99.7
   CO(2) + crotonoyl-CoA(4-) + a reduced electron-transfer flavoprotein <=> Electron-transferring flavoprotein + glutaryl-CoA(5-)  (intracellular)
   Genes: XC_2809
   KEGG R02488